Vitamin B12 metabolism in Caldibacillus thermoamylovorans
Subsystem of Bacillus_thermoamylovorans (opencobra/cobratoolbox), a genome-scale metabolic model of Caldibacillus thermoamylovorans. It holds 15 reactions and 10 genes.

1. adenosylcobinamide amidohydrolase (ADCOBASr)
   1-Aminopropan-2-ol + adenosyl-cobyric acid <=> H2O + Adenosyl cobinamide  (cytosol)
   Genes: g.239847.CDS.2035

2. Adenosyl cobinamide kinase (ADOCBIK), EC 2.7.1.156
   ATP + Adenosyl cobinamide => H+ + ADP + Adenosyl cobinamide phosphate  (cytosol)
   Genes: g.239847.CDS.2579 or g.239847.CDS.857

3. Adenosyl cobinamide phosphate guanyltransferase (ACBIPGT), EC 2.7.7.62
   H+ + Adenosyl cobinamide phosphate + GTP => Diphosphate + Adenosine-GDP-cobinamide  (cytosol)
   Genes: g.239847.CDS.2579

4. Adenosylcobalamin 5-phosphate synthase (ADOCBLS), EC 2.7.8.26
   Adenosine-GDP-cobinamide + N1-(alpha-D-ribosyl)-5,6-dimethylbenzimidazole => H+ + Adenosylcobalamin + GMP  (cytosol)
   Genes: g.239847.CDS.2958

5. Adenosyl cobinamide kinase (GTP) (ADOCBIK2)
   GTP + Adenosyl cobinamide => H+ + Adenosyl cobinamide phosphate + GDP  (cytosol)
   Genes: g.239847.CDS.2579 or g.239847.CDS.857

6. Cobinamide adenyltransferase (CBIAT), EC 2.5.1.17
   H+ + ATP + Cobinamide <=> Adenosyl cobinamide + triphosphate(5-)  (cytosol)
   Genes: unknown gene

7. adenosylcobinamide-phosphate synthase (ADCPS1), EC 6.3.1.10
   ATP + 1-Aminopropan-2-ol + adenosyl-cobyric acid => H+ + ADP + phosphate + Adenosyl cobinamide  (cytosol)
   Genes: g.239847.CDS.2201

8. Cob(II)yrinate a,c-diamide synthase (glutamine-hydrolysing) (CYRDAS)
   H2O + 2 ATP + 2 L-glutamine + Cobyrinate => H+ + 2 L-glutamate(1-) + 2 ADP + Diphosphate + Cob(II)yrinate a,c diamide  (cytosol)
   Genes: g.239847.CDS.1425

9. Hydrogenobyrinate  <=> Hydrogenobyrinate a,c diamide (R05224)
   H2O + 2 ATP + 2 L-glutamine + Hydrogenobyrinate => H+ + 2 L-glutamate(1-) + 2 ADP + Diphosphate + Hydrogenobyrinate a,c diamide  (cytosol)
   Genes: g.239847.CDS.1425

10. alpha-ribazole 5-phosphate phosphatase (RZ5PP), EC 3.1.3.73
   H2O + N1-(5-Phospho-alpha-D-ribosyl)-5,6-dimethylbenzimidazole => phosphate + N1-(alpha-D-ribosyl)-5,6-dimethylbenzimidazole  (cytosol)
   Genes: unknown gene

11. sirohydrochlorin ferrochelatase (SHCHF), EC 4.99.1.4
   Fe2+ + sirohydrochlorin => 3 H+ + Siroheme  (cytosol)
   Genes: g.239847.CDS.793

12. threonine-phosphate decarboxylase (THRPD)
   H+ + L-Threonine O-3-phosphate => CO2 + D-1-Aminopropan-2-ol O-phosphate  (cytosol)
   Genes: g.239847.CDS.2584

13. adenosylcobinamide-phosphate synthase (ADCPS2), EC 6.3.1.10
   ATP + adenosyl-cobyric acid + D-1-Aminopropan-2-ol O-phosphate => H+ + ADP + phosphate + Adenosyl cobinamide phosphate  (cytosol)
   Genes: g.239847.CDS.2201

14. S adenosyl L methionine uroporphyrinogen III C methyltransferase (UPP3MT3)
   S-Adenosyl-L-methionine + Uroporphyrinogen III <=> H+ + S-Adenosyl-L-homocysteine + Precorrin 1  (cytosol)
   Genes: g.239847.CDS.2700 or g.239847.CDS.840

15. S adenosyl L methionine precorrin 1 C methyltransferase (P1CM)
   S-Adenosyl-L-methionine + Precorrin 1 <=> S-Adenosyl-L-homocysteine + dihydrosirohydrochlorin  (cytosol)
   Genes: g.239847.CDS.840 or g.239847.CDS.2700